Enterobacter-Hormaechei (paromita98/RECONSTRUCTION-OF-GENOME-SCALE-METABOLIC-MODEL): UDP-N-acetylmuramoyl-pentapeptide biosynthesis III (meso-diaminopimelate containing)
Organism: Enterobacter hormaechei
8 reactions and 6 genes.

reaction | equation | compartment | EC | gene rule | PMID
rxn00461_c0: Phosphoenolpyruvate:UDP-N-acetyl-D-glucosamine 1-carboxyvinyl-transferase | Phosphoenolpyruvate + UDP-N-acetylglucosamine -> Phosphate + UDP-N-acetylglucosamine enolpyruvate | cytosol | 2.5.1.7 | NZ_CP035385_1_4244471_4243224 | -
rxn02284_c0: UDP-N-acetylmuramate:NADP+ oxidoreductase | H+ + NADH + UDP-N-acetylglucosamine enolpyruvate -> NAD + UDP-MurNAc | cytosol | 1.3.1.98, 1.1.1.158 | NZ_CP035385_1_4600007_4598973 | -
rxn02286_c0: UDP-N-acetylmuramate:L-alanine ligase (ADP-forming) | ATP + L-Alanine + UDP-MurNAc -> Phosphate + H+ + ADP + UDP-N-acetylmuramoyl-L-alanine | cytosol | 6.3.2.8 | NZ_CP035385_1_726586_728028 | -
rxn02285_c0: UDP-N-acetylmuramate:NADP+ oxidoreductase | H+ + NADPH + UDP-N-acetylglucosamine enolpyruvate -> NADP + UDP-MurNAc | cytosol | 1.3.1.98, 1.1.1.158 | NZ_CP035385_1_4600007_4598973 | -
rxn00851_c0: D-AlanineD-Alanine ligase (ADP-forming) | ATP + 2 D-Alanine -> Phosphate + H+ + ADP + Ala-Ala | cytosol | 6.3.2.4 | NZ_CP035385_1_728063_728965 or NZ_CP035385_1_967463_966372 | -
rxn03140_c0: UDP-N-acetylmuramoyl-L-alanyl-D-glutamyl-L-lysine:alanyl-D-alanine ligase (ADP-forming) | ATP + Ala-Ala + UDP-N-acetylmuramoyl-L-alanyl-D-glutamyl-L-lysine -> Phosphate + H+ + ADP + UDP-N-acetylmuramoyl-L-alanyl-D-glutamyl-L-lysyl-D-alanyl-D-alanine | cytosol | 6.3.2.10 | - | -
rxn03164_c0: UDP-N-acetylmuramoyl-L-alanyl-D-glutamyl-meso-2,6-diaminoheptanedioate:D-alanyl-D-alanine ligase(ADP-forming) | ATP + Ala-Ala + UDP-N-acetylmuramoyl-L-alanyl-D-gamma-glutamyl-meso-2-6-diaminopimelate -> Phosphate + H+ + ADP + UDP-N-acetylmuramoyl-L-alanyl-D-glutamyl-6-carboxy-L-lysyl-D-alanyl- D-alanine | cytosol | 6.3.2.10 | - | -
rxn02011_c0: UDP-N-acetylmuramoyl-L-alanyl-D-glutamate:(L)-meso-2,6-diaminoheptanedioate gamma-ligase (ADP-forming) | ATP + meso-2,6-Diaminopimelate + UDP-N-acetylmuramoyl-L-alanyl-D-glutamate -> Phosphate + H+ + ADP + UDP-N-acetylmuramoyl-L-alanyl-D-gamma-glutamyl-meso-2-6-diaminopimelate | cytosol | 6.3.2.13 | NZ_CP035385_1_719050_720438 | -

Genes: NZ_CP035385_1_4244471_4243224, NZ_CP035385_1_728063_728965, NZ_CP035385_1_967463_966372, NZ_CP035385_1_719050_720438, NZ_CP035385_1_4600007_4598973, NZ_CP035385_1_726586_728028